# Cardiolipin Biosynthesis CL(a-13:0/i-14:0/i-19:0/i-13:0)[rac] (PW525618)

Organism: Mus musculus
Category: Metabolic
Propagated by homology from PW398624

## Description
Cardiolipin (CL) is an important component of the inner mitochondrial membrane where it constitutes about 20% of the total lipid composition. It is essential for the optimal function of numerous enzymes that are involved in mitochondrial energy metabolism (Wikipedia). Cardiolipin biosynthesis occurs mainly in the mitochondria, but there also exists an alternative synthesis route for CDP-diacylglycerol that takes place in the endoplasmic reticulum. This second route may supplement this pathway. All membrane-localized enzymes are coloured dark green in the image. First, dihydroxyacetone phosphate (or glycerone phosphate) from glycolysis is used by the cytosolic enzyme glycerol-3-phosphate dehydrogenase [NAD(+)] to synthesize sn-glycerol 3-phosphate. Second, the mitochondrial outer membrane enzyme glycerol-3-phosphate acyltransferase esterifies an acyl-group to the sn-1 position of sn-glycerol 3-phosphate to form 1-acyl-sn-glycerol 3-phosphate (lysophosphatidic acid or LPA). Third, the enzyme 1-acyl-sn-glycerol-3-phosphate acyltransferase converts LPA into phosphatidic acid (PA or 1,2-diacyl-sn-glycerol 3-phosphate) by esterifying an acyl-group to the sn-2 position of the glycerol backbone. PA is then transferred to the inner mitochondrial membrane to continue cardiolipin synthesis. Fourth, magnesium-dependent phosphatidate cytidylyltransferase catalyzes the conversion of PA into CDP-diacylglycerol. Fifth, CDP-diacylglycerol--glycerol-3-phosphate 3-phosphatidyltransferase synthesizes phosphatidylglycerophosphate (PGP). Sixth, phosphatidylglycerophosphatase and protein-tyrosine phosphatase dephosphorylates PGP to form phosphatidylglycerol (PG). Last, cardiolipin synthase catalyzes the synthesis of cardiolipin by transferring a phosphatidyl group from a second CDP-diacylglycerol to PG. It requires a divalent metal cation cofactor.

## Reactions among these elements
1. Dihydroxyacetone phosphate + NADH => Glycerol 3-phosphate + NAD; catalyst: Glycerol-3-phosphate dehydrogenase [NAD(+)], cytoplasmic (Gpd1)
2. Anteisotridecanoyl-CoA + Glycerol 3-phosphate => Coenzyme A + LysoPA(a-13:0/0:0); catalyst: Glycerol-3-phosphate acyltransferase
3. LysoPA(a-13:0/0:0) + Isotetradecanoyl-CoA => PA(a-13:0/i-14:0) + Coenzyme A; catalyst: 1-Acyl-sn-glycerol-3-phosphate acyltransferase epsilon
4. Cytidine triphosphate + PA(a-13:0/i-14:0) => Pyrophosphate + CDP-DG(a-13:0/i-14:0); catalyst: Phosphatidate cytidylyltransferase 2
5. CDP-DG(a-13:0/i-14:0) + Glycerol 3-phosphate => PGP(a-13:0/i-14:0) + Cytidine monophosphate; catalyst: CDP-diacylglycerol--glycerol-3-phosphate 3-phosphatidyltransferase, mitochondrial

## Proteins
Glycerol-3-phosphate dehydrogenase [NAD(+)], cytoplasmic (Gpd1, P13707); Glycerol-3-phosphate dehydrogenase [NAD(+)], cytoplasmic (Gpd1, Q5DTS5); 1-Acyl-sn-glycerol-3-phosphate acyltransferase epsilon (Agpat5, Q9D1E8); 1-acyl-sn-glycerol-3-phosphate acyltransferase epsilon (Agpat5, Q8CGN6); Phosphatidate cytidylyltransferase 2 (Cds2, Q99L43); Phosphatidate cytidylyltransferase 2 (Cds2, Q6NSU1); CDP-diacylglycerol--glycerol-3-phosphate 3-phosphatidyltransferase, mitochondrial (Pgs1, Q8BHF7); CDP-diacylglycerol--glycerol-3-phosphate 3-phosphatidyltransferase, mitochondrial (Pgs1, Q8R4R7); Phosphatidylglycerophosphatase and protein-tyrosine phosphatase 1 (Ptpmt1, Q66GT5); Phosphatidylglycerophosphatase and protein-tyrosine phosphatase 1 (Ptpmt1, Q9D622); Glycerol-3-phosphate acyltransferase; Cardiolipin synthase

## Genes in the diagram
Gpam, Crls1

## Metabolites
Anteisotridecanoyl-CoA; CDP-DG(a-13:0/i-14:0); CDP-DG(i-19:0/i-13:0); Coenzyme A; Cytidine monophosphate; Cytidine triphosphate; Dihydroxyacetone phosphate; Glycerol 3-phosphate; Hydrogen Ion; Isotetradecanoyl-CoA; LysoPA(a-13:0/0:0); NAD; NADH; PA(a-13:0/i-14:0); PG(16:0/16:0); PGP(a-13:0/i-14:0); Phosphate; Pyrophosphate; Water